One subsystem of Path2Models BMID000000141666, a genome-scale metabolic model of Acetobacter pasteurianus IFO 3283-01-42C: 10 reactions and 46 genes.
The model assigns no subsystems; reactions are grouped by the KEGG pathway of their KEGG reaction, so a group may be only a fragment of its pathway. Arrows are two-way because the pipeline did not curate directions.

- 2-oxoglutarate + L-phenylalanine <=> keto-phenylpyruvate + L-glutamate in the intracellular. L-Phenylalanine:2-oxoglutarate aminotransferase (EC 2.6.1.1, 2.6.1.24, 2.6.1.42, 2.6.1.5, 2.6.1.57, 2.6.1.58, 2.6.1.60, 2.6.1.7, 2.6.1.9), encoded by APA42C_23090 or APA42C_19530 or APA42C_19540 or APA42C_20750 or MetaCyc_GI0T_443_MONOMER or MetaCyc_GI0T_1551_MONOMER or MetaCyc_GI0T_1955_MONOMER or MetaCyc_GI0T_1956_MONOMER or MetaCyc_GI0T_2077_MONOMER. KEGG R00694.
- H2O + D-phenylalanine zwitterion + an oxidized electron acceptor <=> NH4(+) + keto-phenylpyruvate + AH2 in the intracellular. D-phenylalanine:acceptor oxidoreductase (deaminating) (EC 1.4.99.1), encoded by APA42C_06230 or APA42C_24980. KEGG R01374.
- H2O + NAD(+) + L-phenylalanine <=> H(+) + NADH(2-) + NH4(+) + keto-phenylpyruvate in the intracellular. L-phenylalanine:NAD+ oxidoreductase (deaminating) (EC 1.4.1.20, 1.4.1.9), encoded by APA42C_19530 or APA42C_19540 or APA42C_20750 or APA42C_23090. KEGG R00688.
- H2O + phenylacetaldehyde + NAD(+) <=> 2 H(+) + NADH(2-) + phenylacetate in the intracellular. Phenylacetaldehyde:NAD+ oxidoreductase (EC 1.2.1.39, 1.2.1.5), encoded by APA42C_22090. KEGG R02536.
- H(+) + NADH(2-) + phenylacetaldehyde <=> 2-phenylethanol + NAD(+) in the intracellular. Phenylethylalcohol:NAD+ oxidoreductase (EC 1.1.1.1, 1.1.1.90), encoded by MetaCyc_GI0T_2896_MONOMER or MetaCyc_GI0T_2743_MONOMER or MetaCyc_GI0T_25_MONOMER or MetaCyc_GI0T_86_MONOMER or MetaCyc_GI0T_87_MONOMER or MetaCyc_GI0T_325_MONOMER or MetaCyc_GI0T_465_MONOMER or MetaCyc_GI0T_707_MONOMER or MetaCyc_GI0T_859_MONOMER or MetaCyc_GI0T_1272_MONOMER or MetaCyc_GI0T_1392_MONOMER or MetaCyc_GI0T_1564_MONOMER or MetaCyc_GI0T_2214_MONOMER or MetaCyc_GI0T_2326_MONOMER or MetaCyc_GI0T_2488_MONOMER. KEGG R02611.
- H(+) + NADH(2-) + acetyl-CoA(4-) <=> CoA + acetaldehyde + NAD(+) in the intracellular. acetaldehyde:NAD+ oxidoreductase (CoA-acetylating) (EC 1.2.1.10), encoded by MetaCyc_GI0T_2899_MONOMER or MetaCyc_GI0T_2744_MONOMER or MetaCyc_GI0T_24_MONOMER or MetaCyc_GI0T_464_MONOMER or MetaCyc_GI0T_466_MONOMER or MetaCyc_GI0T_467_MONOMER or MetaCyc_GI0T_581_MONOMER or MetaCyc_GI0T_815_MONOMER or MetaCyc_GI0T_1028_MONOMER or MetaCyc_GI0T_1029_MONOMER or MetaCyc_GI0T_1030_MONOMER or MetaCyc_GI0T_1317_MONOMER or MetaCyc_GI0T_1394_MONOMER or MetaCyc_GI0T_2045_MONOMER or MetaCyc_GI0T_2056_MONOMER or MetaCyc_GI0T_2213_MONOMER or MetaCyc_GI0T_2244_MONOMER or MetaCyc_GI0T_2381_MONOMER. KEGG R00228.
- H2O + phenylacetaldehyde + NADP(+) <=> H(+) + H(+) + phenylacetate + NADPH in the intracellular. Aldehyde:NADP+ oxidoreductase (EC 1.2.1.39, 1.2.1.5), encoded by APA42C_22090. KEGG R02537.
- H2O + dioxygen + L-phenylalanine <=> NH4(+) + keto-phenylpyruvate + hydrogen peroxide in the intracellular. L-Phenylalanine:oxygen oxidoreductase (deaminating) (EC 1.4.3.2), encoded by APA42C_19530 or APA42C_19540 or APA42C_20750 or APA42C_23090. KEGG R00689.
- pyruvate + L-phenylalanine <=> keto-phenylpyruvate + L-alanine zwitterion in the intracellular. L-phenylalanine:pyruvate aminotransferase (EC 2.6.1.58), encoded by APA42C_19530 or APA42C_19540 or APA42C_20750 or APA42C_23090. KEGG R00692.
- H2O + 2,3-didehydroadipoyl-CoA <=> 3-hydroxyadipyl-CoA in the intracellular. (3S)-3-hydroxyacyl-CoA hydro-lyase (EC 4.2.1.17), encoded by APA42C_22590. KEGG R06942.

Genes: APA42C_23090, APA42C_19530, APA42C_19540, APA42C_20750, MetaCyc_GI0T_443_MONOMER, MetaCyc_GI0T_1551_MONOMER, MetaCyc_GI0T_1955_MONOMER, MetaCyc_GI0T_1956_MONOMER, MetaCyc_GI0T_2077_MONOMER, APA42C_06230, APA42C_24980, APA42C_22090, APA42C_22590, MetaCyc_GI0T_2896_MONOMER, MetaCyc_GI0T_2743_MONOMER, MetaCyc_GI0T_25_MONOMER, MetaCyc_GI0T_86_MONOMER, MetaCyc_GI0T_87_MONOMER, MetaCyc_GI0T_325_MONOMER, MetaCyc_GI0T_465_MONOMER, MetaCyc_GI0T_707_MONOMER, MetaCyc_GI0T_859_MONOMER, MetaCyc_GI0T_1272_MONOMER, MetaCyc_GI0T_1392_MONOMER, MetaCyc_GI0T_1564_MONOMER, MetaCyc_GI0T_2214_MONOMER, MetaCyc_GI0T_2326_MONOMER, MetaCyc_GI0T_2488_MONOMER, MetaCyc_GI0T_2899_MONOMER, MetaCyc_GI0T_2744_MONOMER, MetaCyc_GI0T_24_MONOMER, MetaCyc_GI0T_464_MONOMER, MetaCyc_GI0T_466_MONOMER, MetaCyc_GI0T_467_MONOMER, MetaCyc_GI0T_581_MONOMER, MetaCyc_GI0T_815_MONOMER, MetaCyc_GI0T_1028_MONOMER, MetaCyc_GI0T_1029_MONOMER, MetaCyc_GI0T_1030_MONOMER, MetaCyc_GI0T_1317_MONOMER, MetaCyc_GI0T_1394_MONOMER, MetaCyc_GI0T_2045_MONOMER, MetaCyc_GI0T_2056_MONOMER, MetaCyc_GI0T_2213_MONOMER, MetaCyc_GI0T_2244_MONOMER, MetaCyc_GI0T_2381_MONOMER

Subsystem: Phenylalanine metabolism